Thiamine metabolism in Fructilactobacillus fructivorans
Subsystem of Lactobacillus fructivorans DmCS_002 (Tjmoutinho/Lactobacillus), a genome-scale metabolic model of Fructilactobacillus fructivorans. It holds 4 reactions and 3 genes.
The model file names no subsystems; reactions are grouped by the subsystem or pathway that their identifiers have in BiGG, VMH, KEGG or MetaCyc, so a group may be only a fragment of its pathway.

1. ATP:4-amino-5-hydroxymethyl-2-methylpyrimidine 5-phosphotransferase (rxn02484_c), EC 2.7.1.49
   ATP + Toxopyrimidine <-> ADP + H+ + 4-Amino-5-phosphomethyl-2-methylpyrimidine  (cytosol)
   Genes: 1614_._7_._peg_._601

2. ATP:4-amino-2-methyl-5-phosphomethylpyrimidine phosphotransferase (rxn03108_c), EC 2.7.4.7
   ATP + H+ + 4-Amino-5-phosphomethyl-2-methylpyrimidine <-> ADP + 4-Amino-2-methyl-5-diphosphomethylpyrimidine  (cytosol)
   Genes: 1614_._7_._peg_._601

3. ATP:thiamine diphosphotransferase (rxn00440_c), EC 2.7.6.2
   ATP + Thiamin <-> AMP + TPP + H+  (cytosol)
   Genes: 1614_._7_._peg_._552

4. ATP:thiamin-phosphate phosphotransferase (rxn00438_c), EC 2.7.4.16
   ATP + H+ + Thiamine phosphate <-> ADP + TPP  (cytosol)
   Genes: 1614_._7_._peg_._574

Genes: 1614_._7_._peg_._601, 1614_._7_._peg_._552, 1614_._7_._peg_._574